One subsystem of KBase model GCF_000217675.1, a genome-scale metabolic model of Vibrio anguillarum 775: 5 reactions and 4 genes.
The model file names no subsystems; reactions are grouped by the subsystem or pathway that their identifiers have in BiGG, VMH, KEGG or MetaCyc, so a group may be only a fragment of its pathway.

1. 1D-myo-Inositol 1-phosphate phosphohydrolase, EC 3.1.3.25
   H2O + Inositol 1-phosphate => Phosphate + L-Inositol  (cytosol)
   Genes: VAA_RS11395

2. 1D-myo-Inositol 4-phosphate phosphohydrolase, EC 3.1.3.25
   H2O + Inositol 4-phosphate => Phosphate + L-Inositol  (cytosol)
   Genes: VAA_RS11395

3. 2,4,6/3,5-Pentahydroxycyclohexanone hydro-lyase, EC 4.2.1.44
   2-Inosose => H2O + DKDI  (cytosol)
   Genes: VAA_RS07835

4. 3D-(3,5/4)-Trihydroxycyclohexane-1,2-dione acylhydrolase (decyclizing), EC 3.7.1.-, 3.7.1.22
   H2O + DKDI => H+ + 5-Deoxy glucuronic acid  (cytosol)
   Genes: VAA_RS07825

5. 5-Deoxy-glucuranate isomerase, EC 5.3.1.-
   5-Deoxy glucuronic acid <=> DKH  (cytosol)
   Genes: VAA_RS07820

Subsystem: Inositol phosphate metabolism